One subsystem of bg11-EX_photon_e:706.676-1_a_sunrise_30Context_Model (extrevaro/e-merlin), a genome-scale metabolic model of an organism or community that the file does not name: 12 reactions and 12 genes.
The model file names no subsystems; reactions are grouped by the subsystem or pathway that their identifiers have in BiGG, VMH, KEGG or MetaCyc, so a group may be only a fragment of its pathway.

reaction | equation | compartment | EC | gene rule | PMID
Aspartate kinase | ATP C10H12N5O13P3 + L-Aspartate => ADP C10H12N5O10P2 + 4-Phospho-L-aspartate | cytosol | 2.7.2.4 | SGL_RS17290 | -
Aspartate-semialdehyde dehydrogenase | H+ + Nicotinamide adenine dinucleotide phosphate - reduced + 4-Phospho-L-aspartate => Nicotinamide adenine dinucleotide phosphate + Phosphate + L-Aspartate 4-semialdehyde | cytosol | 1.2.1.11 | SGL_RS16920 | -
Dihydrodipicolinate synthase | Pyruvate + L-Aspartate 4-semialdehyde => 2 H2O + H+ + 2,3-Dihydrodipicolinate | cytosol | - | SGL_RS16925 | -
Dihydrodipicolinate reductase (NADPH) | H+ + Nicotinamide adenine dinucleotide phosphate - reduced + 2,3-Dihydrodipicolinate => Nicotinamide adenine dinucleotide phosphate + 2,3,4,5-Tetrahydrodipicolinate | cytosol | 1.3.1.26 | SGL_RS02200 | -
Tetrahydrodipicolinate succinylase | H2O + 2,3,4,5-Tetrahydrodipicolinate + Succinyl-CoA => Coenzyme A + N-Succinyl-2-L-amino-6-oxoheptanedioate | cytosol | 2.3.1.117 | - | -
Succinyldiaminopimelate transaminase | 2-Oxoglutarate + N-Succinyl-LL-2,6-diaminoheptanedioate <=> L-Glutamate + N-Succinyl-2-L-amino-6-oxoheptanedioate | cytosol | 2.6.1.17 | SGL_RS03410 or SGL_RS13490 | -
Homoserine kinase | ATP C10H12N5O13P3 + L-Homoserine => ADP C10H12N5O10P2 + H+ + O-Phospho-L-homoserine | cytosol | 2.7.1.39 | SGL_RS07645 | -
Threonine synthase | H2O + O-Phospho-L-homoserine => Phosphate + L-Threonine | cytosol | 4.2.3.1 | SGL_RS07980 or SGL_RS10720 | -
Succinyl-diaminopimelate desuccinylase | H2O + N-Succinyl-LL-2,6-diaminoheptanedioate => LL-2,6-Diaminoheptanedioate + Succinate | cytosol | 3.5.1.18 | - | -
Diaminopimelate epimerase | LL-2,6-Diaminoheptanedioate <=> Meso-2,6-Diaminoheptanedioate | cytosol | 5.1.1.7 | SGL_RS17890 | -
Diaminopimelate decarboxylase | H+ + Meso-2,6-Diaminoheptanedioate => CO2 + L-Lysine | cytosol | 4.1.1.20 | SGL_RS16710 | -
Lysine decarboxylase | H+ + L-Lysine => CO2 + 1,5-Diaminopentane | cytosol | 4.1.1.18 | SGL_RS02955 | -

Subsystem: Threonine and Lysine Metabolism